Nucleotide Metabolism in an organism or community that the file does not name
Subsystem of SRR9275458.asm1 (Gibbons-Lab/2021_microbiome_course_data), a genome-scale metabolic model of an organism or community that the file does not name. It holds 13 reactions and 10 genes.
The model file names no subsystems; reactions are grouped by the subsystem or pathway that their identifiers have in BiGG, VMH, KEGG or MetaCyc, so a group may be only a fragment of its pathway.

1. Adenylate kinase (Inorganic triphosphate), EC 2.7.4.3
   AMP + Inorganic triphosphate <=> ADP + Diphosphate  (cytosol)
   Genes: k141_10_49

2. Adenylate kinase (Inorganic triphosphate)
   AMP + Inorganic triphosphate <=> ADP + Diphosphate  (cytosol)
   Genes: k141_10_49

3. NCAIR synthetase and NCAIR mutase
   5-amino-1-(5-phospho-D-ribosyl)imidazole + ATP + Bicarbonate => 5-amino-1-(5-phospho-D-ribosyl)imidazole-4-carboxylate + ADP + H+ + Phosphate  (cytosol)
   Genes: k141_15_160 and k141_15_161

4. Aspartate carbamoyltransferase
   L-Aspartate + Carbamoyl phosphate => N-Carbamoyl-L-aspartate + H+ + Phosphate  (cytosol)
   Genes: k141_26_54

5. CTP synthase  NH3, EC 6.3.4.2
   ATP + Ammonium + UTP => ADP + CTP + 2 H+ + Phosphate  (cytosol)
   Genes: k141_26_107

6. Cytidylate kinase (dCMP,dGTP)
   Cytidine + DGTP <=> CMP + DGDP + H+  (cytosol)

7. Dihydoorotic acid dehydrogenase NAD
   (S)-Dihydroorotate + NAD+ => H+ + NADH + Orotate  (cytosol)
   Genes: k141_26_49

8. Deoxyuridine kinase (ATP:Deoxyuridine)
   ATP + Deoxyuridine => ADP + DUMP + H+  (cytosol)

9. Glutamyl-tRNA synthetase
   ATP + L-Glutamate + TRNA (Glu) => AMP + L-Glutamyl-tRNA(Glu) + Diphosphate  (cytosol)
   Genes: k141_23_192

10. 5-Methylcytosine aminohydrolase, EC 3.5.4.1
   5-Methylcytosine + H2O + H+ => Ammonium + Thymine  (cytosol)
   Genes: k141_17_9

11. NAD kinase dTTP
   DTTP + NAD+ <=> DTDP + NADP+ + H+  (cytosol)
   Genes: k141_13_76

12. Purine-nucleoside phosphorylase (Adenosine)
   Adenosine + Phosphate <=> Adenine + Alpha-D-Ribose 1-phosphate  (cytosol)

13. ITP cytidine 5'-phosphotransferase
   Cytidine + ITP => CMP + IDP + H+  (cytosol)
   Genes: k141_27_78